One subsystem of Path2Models BMID000000140608, a genome-scale metabolic model of Streptococcus pyogenes serotype M4 (strain MGAS10750): 2 reactions and 3 genes.
The model assigns no subsystems; reactions are grouped by the KEGG pathway of their KEGG reaction, so a group may be only a fragment of its pathway. Arrows are two-way because the pipeline did not curate directions.

reaction | equation | compartment | EC | gene rule | PMID
trans-3-Chloro-2-propene-1-ol:NAD+ oxidoreductase | H(+) + NADH(2-) + trans-3-Chloroallyl aldehyde <-> 3-chloroprop-2-en-1-ol + NAD(+) | intracellular | 1.1.1.1 | MGAS10750_Spy0041 or MGAS10750_Spy0042 or MGAS10750_Spy0985 | -
cis-3-chloro-2-propene-1-ol:NAD+ oxidoreductase | H(+) + NADH(2-) + cis-3-Chloroallyl aldehyde <-> cis-3-chloroprop-2-en-1-ol + NAD(+) | intracellular | 1.1.1.1 | MGAS10750_Spy0041 or MGAS10750_Spy0042 or MGAS10750_Spy0985 | -

Genes: MGAS10750_Spy0041, MGAS10750_Spy0042, MGAS10750_Spy0985

Subsystem: Chloroalkane and chloroalkene degradation